One subsystem of E. coli iJR904 (bioasp/meneco-pp), a genome-scale metabolic model of an organism or community that the file does not name: 3 reactions.
The model file names no subsystems; reactions are grouped by the subsystem or pathway that their identifiers have in BiGG, VMH, KEGG or MetaCyc, so a group may be only a fragment of its pathway.

1. Methylglyoxal synthase, EC 4.2.3.3
   Dihydroxyacetone phosphate → Methylglyoxal + Phosphate  (cytosol)

2. Lactoylglutathione lyase, EC 4.4.1.5
   Reduced glutathione + Methylglyoxal → (R)-S-Lactoylglutathione  (cytosol)

3. Hydroxyacylglutathione hydrolase, EC 3.1.2.6
   H2O + (R)-S-Lactoylglutathione → Reduced glutathione + H+ + lac-D  (cytosol)

Subsystem: Methylglyoxal Metabolism